Organism: Bos taurus
Category: Metabolic
Propagated by homology from PW042456

## Description
A triglyceride (TG, triacylglycerol, TAG, or triacylglyceride) is an ester derived from glycerol and three fatty acids. Triglycerides are the main constituents of body fat in humans and other animals, as well as vegetable fat. They are also present in the blood to enable the bidirectional transference of adipose fat and blood glucose from the liver, and are a major component of human skin oils. (Wikipedia) De novo biosynthesis of triglycerides is also known as the phosphatidic acid pathway, and it is mainly associated with the liver and adipose tissue. All membrane-localized enzymes are coloured dark green in the image. First, dihydroxyacetone phosphate (or glycerone phosphate) from glycolysis is used by the cytosolic enzyme glycerol-3-phosphate dehydrogenase [NAD(+)] to synthesize sn-glycerol 3-phosphate. Second, the mitochondrial outer membrane enzyme glycerol-3-phosphate acyltransferase esterifies an acyl-group to the sn-1 position of sn-glycerol 3-phosphate to form 1-acyl-sn-glycerol 3-phosphate (lysophosphatidic acid or LPA). The next three steps are localized to the endoplasmic reticulum membrane. The enzyme 1-acyl-sn-glycerol-3-phosphate acyltransferase converts LPA into phosphatidic acid (1,2-diacyl-sn-glycerol 3-phosphate) by esterifying an acyl-group to the sn-2 position of the glycerol backbone. Next, magnesium-dependent phosphatidate phosphatase catalyzes the conversion of phosphatidic acid into diacylglycerol. Last, the enzyme diacylglycerol O-acyltransferase synthesizes triacylglycerol from diacylglycerol and a fatty acyl-CoA.

## Reactions among these elements
1. Dihydroxyacetone phosphate + NADH => Glycerol 3-phosphate + NAD; catalysed by Glycerol-3-phosphate dehydrogenase [NAD(+)], cytoplasmic (GPD1)
2. Isoheneicosanoyl-CoA + Glycerol 3-phosphate => Coenzyme A + LysoPA(i-21:0/0:0); catalysed by Glycerol-3-phosphate acyltransferase (GNPAT)
3. LysoPA(i-21:0/0:0) + Isotetracosanoyl-CoA => Coenzyme A + PA(i-21:0/i-24:0); catalysed by 1-Acyl-sn-glycerol-3-phosphate acyltransferase (AGPAT1)
4. PA(i-21:0/i-24:0) + Water => DG(i-21:0/i-24:0/0:0) + Phosphate; catalysed by Phosphatidate phosphatase
5. DG(i-21:0/i-24:0/0:0) + Tridecanoyl-CoA => TG(i-21:0/i-24:0/13:0) + Coenzyme A; catalysed by Diacylglycerol O-acyltransferase

## Proteins
Glycerol-3-phosphate dehydrogenase [NAD(+)], cytoplasmic (GPD1, Q5EA88)

## Metabolites
Coenzyme A; DG(i-21:0/i-24:0/0:0); Dihydroxyacetone phosphate; Glycerol 3-phosphate; Hydrogen Ion; Isoheneicosanoyl-CoA; Isotetracosanoyl-CoA; LysoPA(i-21:0/0:0); NAD; NADH; PA(i-21:0/i-24:0); Phosphate; TG(i-21:0/i-24:0/13:0); Tridecanoyl-CoA; Water

Pathway: De Novo Triacylglycerol Biosynthesis TG(i-21:0/i-24:0/13:0) (PW166682)